Fatty acid biosynthesis in Halopiger xanaduensis (strain DSM 18323 / JCM 14033 / SH-6)
Subsystem of Path2Models BMID000000141626, a genome-scale metabolic model of Halopiger xanaduensis (strain DSM 18323 / JCM 14033 / SH-6). It holds 10 reactions and 6 genes.
The model assigns no subsystems; reactions are grouped by the KEGG pathway of their KEGG reaction, so a group may be only a fragment of its pathway. Arrows are two-way because the pipeline did not curate directions.

1. R07763, EC 1.1.1.100
   H(+) + 3-Oxostearoyl-[acp] + NADPH ⇌ 3-Hydroxyoctadecanoyl-[acp] + NADP(+)  (intracellular)
   Genes: HALXA_RS18040 [Halxa_0361] or HALXA_RS06430 [Halxa_1981] or HALXA_RS07405 [Halxa_2182] or HALXA_RS10180 [Halxa_2760]
   KEGG R07763

2. (3R)-3-Hydroxypalmitoyl-[acyl-carrier-protein]:NADP+ oxidoreductase, EC 1.1.1.100, 2.3.1.85, 2.3.1.86
   H(+) + 3-oxopalmitoyl-[acyl-carrier protein] + NADPH ⇌ (3R)-3-Hydroxypalmitoyl-[acyl-carrier protein] + NADP(+)  (intracellular)
   Genes: HALXA_RS18040 [Halxa_0361] or HALXA_RS06430 [Halxa_1981] or HALXA_RS07405 [Halxa_2182] or HALXA_RS10180 [Halxa_2760]
   KEGG R04543

3. (3R)-3-Hydroxytetradecanoyl-[acyl-carrier-protein]:NADP+ oxidoreductase, EC 1.1.1.100, 2.3.1.85, 2.3.1.86
   H(+) + 3-Oxotetradecanoyl-[acp] + NADPH ⇌ (3R)-3-Hydroxytetradecanoyl-[acyl-carrier protein] + NADP(+)  (intracellular)
   Genes: HALXA_RS18040 [Halxa_0361] or HALXA_RS06430 [Halxa_1981] or HALXA_RS07405 [Halxa_2182] or HALXA_RS10180 [Halxa_2760]
   KEGG R04566

4. (3R)-3-Hydroxydodecanoyl-[acyl-carrier-protein]:NADP+ oxidoreductase, EC 1.1.1.100, 2.3.1.85, 2.3.1.86
   H(+) + 3-Oxododecanoyl-[acp] + NADPH ⇌ (R)-3-Hydroxydodecanoyl-[acp] + NADP(+)  (intracellular)
   Genes: HALXA_RS18040 [Halxa_0361] or HALXA_RS06430 [Halxa_1981] or HALXA_RS07405 [Halxa_2182] or HALXA_RS10180 [Halxa_2760]
   KEGG R04964

5. (3R)-3-Hydroxydecanoyl-[acyl-carrier-protein]:NADP+ oxidoreductase, EC 1.1.1.100, 2.3.1.85, 2.3.1.86
   H(+) + 3-Oxodecanoyl-[acp] + NADPH ⇌ (3R)-3-Hydroxydecanoyl-[acyl-carrier protein] + NADP(+)  (intracellular)
   Genes: HALXA_RS18040 [Halxa_0361] or HALXA_RS06430 [Halxa_1981] or HALXA_RS07405 [Halxa_2182] or HALXA_RS10180 [Halxa_2760]
   KEGG R04534

6. (3R)-3-Hydroxyoctanoyl-[acyl-carrier-protein]:NADP+ oxidoreductase, EC 1.1.1.100, 2.3.1.85, 2.3.1.86
   H(+) + 3-Oxooctanoyl-[acp] + NADPH ⇌ (3R)-3-Hydroxyoctanoyl-[acyl-carrier protein] + NADP(+)  (intracellular)
   Genes: HALXA_RS18040 [Halxa_0361] or HALXA_RS06430 [Halxa_1981] or HALXA_RS07405 [Halxa_2182] or HALXA_RS10180 [Halxa_2760]
   KEGG R04536

7. (3R)-3-Hydroxyhexanoyl-[acyl-carrier-protein]:NADP+ oxidoreductase, EC 1.1.1.100, 2.3.1.85, 2.3.1.86
   H(+) + 3-Oxohexanoyl-[acp] + NADPH ⇌ (R)-3-Hydroxyhexanoyl-[acp] + NADP(+)  (intracellular)
   Genes: HALXA_RS18040 [Halxa_0361] or HALXA_RS06430 [Halxa_1981] or HALXA_RS07405 [Halxa_2182] or HALXA_RS10180 [Halxa_2760]
   KEGG R04953

8. (3R)-3-Hydroxybutanoyl-[acyl-carrier protein]:NADP+ oxidoreductase, EC 1.1.1.100, 2.3.1.85, 2.3.1.86
   H(+) + acetoacetyl-[acyl-carrier protein] + NADPH ⇌ NADP(+) + (3R)-3-Hydroxybutanoyl-[acyl-carrier protein]  (intracellular)
   Genes: HALXA_RS18040 [Halxa_0361] or HALXA_RS06430 [Halxa_1981] or HALXA_RS07405 [Halxa_2182] or HALXA_RS10180 [Halxa_2760]
   KEGG R04533

9. Palmitate:CoA ligase (AMP-forming), EC 6.2.1.12, 6.2.1.3
   diphosphate(3-) + AMP + palmitoyl-CoA ⇌ palmitate + CoA + ATP  (intracellular)
   Genes: HALXA_RS05245 [Halxa_1750]
   KEGG R01280

10. Acetyl-CoA:carbon-dioxide ligase (ADP-forming), EC 6.4.1.2
   H(+) + malonyl-CoA(5-) + ADP + phosphate ⇌ acetyl-CoA(4-) + ATP + bicarbonate  (intracellular)
   Genes: HALXA_RS09880 [Halxa_2696]
   KEGG R00742